Phenylalanine metabolism in Gemmatimonas aurantiaca (strain T-27 / DSM 14586 / JCM 11422 / NBRC 100505)
Subsystem of Path2Models BMID000000140694, a genome-scale metabolic model of Gemmatimonas aurantiaca (strain T-27 / DSM 14586 / JCM 11422 / NBRC 100505). It holds 25 reactions and 41 genes.
The model assigns no subsystems; reactions are grouped by the KEGG pathway of their KEGG reaction, so a group may be only a fragment of its pathway. Arrows are two-way because the pipeline did not curate directions.

1. L-phenylalanine carboxy-lyase (phenylethylamine-forming), EC 4.1.1.28, 4.1.1.53
   H(+) + L-phenylalanine <-> CO(2) + phenylethylamine  (intracellular)
   Genes: GAU_3087 or MetaCyc_GI3W_3140_MONOMER
   KEGG R00699

2. Phenylpyruvate:oxygen oxidoreductase (hydroxylating,decarboxylating), EC 1.13.11.27
   CO(2) + (2-hydroxyphenyl)acetate <-> keto-phenylpyruvate + dioxygen  (intracellular)
   Genes: GAU_2123 or MetaCyc_GI3W_2170_MONOMER
   KEGG R01372

3. trans-cinnamate,NADH:oxygen oxidoreductase (2,3-hydroxylating), EC 1.14.12.19
   H(+) + NADH(2-) + dioxygen + (2E)-3-phenylprop-2-enoate <-> (2E)-3-(cis-5,6-dihydroxycyclohexa-1,3-dien-1-yl)prop-2-enoate + NAD(+)  (intracellular)
   Genes: GAU_3031
   KEGG R06783

4. 3-phenylpropanoate,NADH:oxygen oxidoreductase (2,3-hydroxylating), EC 1.14.12.19
   H(+) + NADH(2-) + 3-phenylpropionate + dioxygen <-> 3-(cis-5,6-dihydroxycyclohexa-1,3-dienyl)propanoate + NAD(+)  (intracellular)
   Genes: GAU_3031
   KEGG R06782

5. (S)-3-hydroxyacyl-CoA:NAD+ oxidoreductase, EC 1.1.1.157, 1.1.1.35
   H(+) + NADH(2-) + 3-oxoadipyl-CoA(5-) <-> 3-hydroxyadipyl-CoA + NAD(+)  (intracellular)
   Genes: GAU_1058 or GAU_1291 or GAU_2856 or MetaCyc_GI3W_2808_MONOMER or MetaCyc_GI3W_2909_MONOMER or MetaCyc_GI3W_3328_MONOMER
   KEGG R06941

6. (3S)-3-hydroxyacyl-CoA hydro-lyase, EC 4.2.1.17
   H2O + 2,3-didehydroadipoyl-CoA <-> 3-hydroxyadipyl-CoA  (intracellular)
   Genes: GAU_2856
   KEGG R06942

7. L-phenylalanine:NAD+ oxidoreductase (deaminating), EC 1.4.1.20, 1.4.1.9
   H2O + NAD(+) + L-phenylalanine <-> H(+) + NADH(2-) + NH4(+) + keto-phenylpyruvate  (intracellular)
   Genes: GAU_0051 or GAU_0491 or GAU_0770 or GAU_3800
   KEGG R00688

8. Phenylethylalcohol:NAD+ oxidoreductase, EC 1.1.1.1, 1.1.1.90
   H(+) + NADH(2-) + phenylacetaldehyde <-> 2-phenylethanol + NAD(+)  (intracellular)
   Genes: MetaCyc_GI3W_2953_MONOMER or MetaCyc_GI3W_3214_MONOMER or MetaCyc_GI3W_2739_MONOMER
   KEGG R02611

9. acetaldehyde:NAD+ oxidoreductase (CoA-acetylating), EC 1.2.1.10
   H(+) + NADH(2-) + acetyl-CoA(4-) <-> CoA + acetaldehyde + NAD(+)  (intracellular)
   Genes: MetaCyc_GI3W_1074_MONOMER or MetaCyc_GI3W_1181_MONOMER or MetaCyc_GI3W_2099_MONOMER or MetaCyc_GI3W_3435_MONOMER
   KEGG R00228

10. 2-phenylacetamide amidohydrolase, EC 3.5.1.4
   H(+) + H2O + 2-phenylacetamide <-> H(+) + NH4(+) + phenylacetate  (intracellular)
   Genes: GAU_0235 or GAU_1039
   KEGG R02540

11. L-Phenylalanine:oxygen oxidoreductase (deaminating), EC 1.4.3.2
   H2O + dioxygen + L-phenylalanine <-> NH4(+) + keto-phenylpyruvate + hydrogen peroxide  (intracellular)
   Genes: GAU_0051 or GAU_0491 or GAU_0770 or GAU_3800
   KEGG R00689

12. Phenethylamine:oxygen oxidoreductase (deaminating), EC 1.4.3.21, 1.4.3.22, 1.4.3.4, 1.4.3.6
   H2O + dioxygen + phenylethylamine <-> NH4(+) + hydrogen peroxide + phenylacetaldehyde  (intracellular)
   KEGG R02613

13. L-Phenylalanine:2-oxoglutarate aminotransferase, EC 2.6.1.1, 2.6.1.24, 2.6.1.42, 2.6.1.5, 2.6.1.57, 2.6.1.58, 2.6.1.60, 2.6.1.7, 2.6.1.9
   2-oxoglutarate + L-phenylalanine <-> keto-phenylpyruvate + L-glutamate  (intracellular)
   Genes: GAU_0051 or GAU_0491 or GAU_3800 or GAU_0770 or MetaCyc_GI3W_3765_MONOMER or MetaCyc_GI3W_778_MONOMER
   KEGG R00694

14. D-Phenylalanine:2-oxoglutarate aminotransferase, EC 2.6.1.21
   2-oxoglutarate + D-phenylalanine zwitterion <-> keto-phenylpyruvate + D-glutamate  (intracellular)
   Genes: GAU_2719
   KEGG R01582

15. L-phenylalanine:pyruvate aminotransferase, EC 2.6.1.58
   pyruvate + L-phenylalanine <-> keto-phenylpyruvate + L-alanine zwitterion  (intracellular)
   Genes: GAU_0051 or GAU_0491 or GAU_0770 or GAU_3800
   KEGG R00692

16. R09840, EC 3.1.2.-
   H2O + phenylacetyl-CoA(4-) <-> H(+) + CoA + phenylacetate  (intracellular)
   Genes: GAU_1059
   KEGG R09840

17. Phenylacetate:CoA ligase, EC 6.2.1.-, 6.2.1.30
   diphosphate(3-) + AMP + phenylacetyl-CoA(4-) <-> CoA + ATP + phenylacetate  (intracellular)
   KEGG R02539

18. L-Phenylalanine:oxygen 2-oxidoreductase (decarboxylating), EC 1.11.1.21, 1.11.1.7
   dioxygen + L-phenylalanine <-> CO(2) + 2-phenylacetamide  (intracellular)
   Genes: GAU_3319
   KEGG R00698

19. phenylacetyl-CoA:oxygen oxidoreductase (1,2-epoxidizing), EC 1.14.13.149
   H2O + 2-(1,2-epoxy-1,2-dihydrophenyl)acetyl-CoA + NADP(+) <-> H(+) + dioxygen + phenylacetyl-CoA(4-) + NADPH  (intracellular)
   Genes: GAU_0263 or GAU_0264 or GAU_0265 or GAU_0266 or GAU_0267 or MetaCyc_GI3W_264_MONOMER
   KEGG R09838

20. N-Benzoylglycine amidohydrolase, EC 3.5.1.32
   benzoate + glycine <-> N-benzoylglycine + H2O  (intracellular)
   Genes: GAU_2023
   KEGG R01424

21. 2-(1,2-epoxy-1,2-dihydrophenyl)acetyl-CoA isomerase, EC 5.3.3.18
   oxepin-CoA <-> 2-(1,2-epoxy-1,2-dihydrophenyl)acetyl-CoA  (intracellular)
   Genes: GAU_1057 or MetaCyc_GI3W_1069_MONOMER
   KEGG R09837

22. 2-oxepin-2(3H)-ylideneacetyl-CoA hydrolyase, EC 3.7.1.16
   H2O + oxepin-CoA <-> 3-oxo-5,6-dehydrosuberyl-CoA semialdehyde  (intracellular)
   Genes: GAU_1062 or MetaCyc_GI3W_1074_MONOMER
   KEGG R09836

23. 3-oxo-5,6-dehydrosuberyl-CoA semialdehyde:NADP+ oxidoreductase, EC 1.17.1.7
   H2O + 3-oxo-5,6-dehydrosuberyl-CoA semialdehyde + NADP(+) <-> 2 H(+) + 3-oxo-5,6-dehydrosuberyl-CoA + NADPH  (intracellular)
   Genes: GAU_1062 or MetaCyc_GI3W_1074_MONOMER
   KEGG R09820

24. R09839
   CoA + 3-oxo-5,6-dehydrosuberyl-CoA <-> acetyl-CoA(4-) + 2,3-didehydroadipoyl-CoA  (intracellular)
   Genes: GAU_1057
   KEGG R09839

25. Succinyl-CoA:acetyl-CoA C-acyltransferase, EC 2.3.1.-, 2.3.1.16, 2.3.1.174
   CoA + 3-oxoadipyl-CoA(5-) <-> acetyl-CoA(4-) + succinyl-CoA(5-)  (intracellular)
   Genes: GAU_2756 or GAU_2857
   KEGG R00829

Genes: GAU_3087, MetaCyc_GI3W_3140_MONOMER, GAU_2123, MetaCyc_GI3W_2170_MONOMER, GAU_0051, GAU_0491, GAU_3800, GAU_0770, MetaCyc_GI3W_3765_MONOMER, MetaCyc_GI3W_778_MONOMER, GAU_2719, GAU_0235, GAU_1039, GAU_3031, GAU_2023, GAU_3319, GAU_0263, GAU_0264, GAU_0265, GAU_0266, GAU_0267, MetaCyc_GI3W_264_MONOMER, GAU_1057, MetaCyc_GI3W_1069_MONOMER, GAU_1062, MetaCyc_GI3W_1074_MONOMER, GAU_1058, GAU_1291, GAU_2856, MetaCyc_GI3W_2808_MONOMER, MetaCyc_GI3W_2909_MONOMER, MetaCyc_GI3W_3328_MONOMER, GAU_1059, GAU_2756, GAU_2857, MetaCyc_GI3W_2953_MONOMER, MetaCyc_GI3W_3214_MONOMER, MetaCyc_GI3W_2739_MONOMER, MetaCyc_GI3W_1181_MONOMER, MetaCyc_GI3W_2099_MONOMER, MetaCyc_GI3W_3435_MONOMER